One subsystem of 57040.0 (lanl/friendlyNets), a genome-scale metabolic model of Malonomonas rubra: 5 reactions and 4 genes.
The model file names no subsystems; reactions are grouped by the subsystem or pathway that their identifiers have in BiGG, VMH, KEGG or MetaCyc, so a group may be only a fragment of its pathway.

reaction | equation | compartment | EC | gene rule | PMID
sn-Glycero-3-phosphocholine glycerophosphohydrolase | Glycerophosphocholine + H2O -> Choline + H+ + Glycerol-3-phosphate | cytosol | 3.1.4.2, 3.1.4.46 | SHJ49687.1 | -
sn-Glycerol-3-phosphate:NADP+ 2-oxidoreductase | NADP + Glycerol-3-phosphate <-> NADPH + H+ + Glycerone-phosphate | cytosol | 1.1.1.94 | SHJ50040.1 | -
sn-Glycerol-3-phosphate:NAD+ 2-oxidoreductase | NAD + Glycerol-3-phosphate <-> NADH + H+ + Glycerone-phosphate | cytosol | 1.1.1.8, 1.1.1.94 | SHJ50040.1 | -
sn-Glycerol-3-phosphate:(acceptor) 2-oxidoreductase | FAD + H+ + Glycerol-3-phosphate <-> Glycerone-phosphate + FADH2 | cytosol | 1.1.5.3, 1.1.99.5 | SHJ83147.1 or SHJ29173.1 | -
sn-Glycero-3-phosphoethanolamine glycerophosphohydrolase | Glycerophosphoethanolamine + H2O -> Aminoethanol + H+ + Glycerol-3-phosphate | cytosol | 3.1.4.2, 3.1.4.46 | SHJ49687.1 | -

Subsystem: Glycerophospholipid metabolism